AGORA2 Salmonella enterica subsp enterica serovar Agona str 60 O 08: Histidine metabolism
Organism: Salmonella enterica subsp enterica serovar Agona str 60 O 08
19 reactions and 27 genes.

reaction | equation | compartment | EC | gene rule | PMID
ATP phosphoribosyltransferase | ATP + 5-Phospho-alpha-D-ribose 1-diphosphate => Diphosphate + 1-(5-Phosphoribosyl)-ATP | cytosol | 2.4.2.17 | 1265664.3.3027_1.peg | -
phosphoribosyl-ATP pyrophosphatase | H2O + 1-(5-Phosphoribosyl)-ATP => H+ + Diphosphate + 1-(5-Phosphoribosyl)-AMP | cytosol | 3.6.1.31 | 1265664.3.3020_5_4.peg | -
phosphoribosyl-AMP cyclohydrolase | H2O + 1-(5-Phosphoribosyl)-AMP => 1-(5-Phosphoribosyl)-5-[(5-phosphoribosylamino)methylideneamino]imidazole-4-carboxamide | cytosol | 3.5.4.19 | 1265664.3.3020_5_4.peg | -
1-(5-phosphoribosyl)-5-[(5-phosphoribosylamino)methylideneamino)imidazole-4-carboxamide isomerase | 1-(5-Phosphoribosyl)-5-[(5-phosphoribosylamino)methylideneamino]imidazole-4-carboxamide <=> 5-[(5-phospho-1-deoxyribulos-1-ylamino)methylideneamino]-1-(5-phosphoribosyl)imidazole-4-carboxamide | cytosol | 5.3.1.16 | 1265664.3.3022_6.peg | -
Imidazole-glycerol-3-phosphate synthase | L-glutamine + 5-[(5-phospho-1-deoxyribulos-1-ylamino)methylideneamino]-1-(5-phosphoribosyl)imidazole-4-carboxamide => 5-Amino-1-(5-Phospho-D-ribosyl)imidazole-4-carboxamide + D-erythro-1-(Imidazol-4-yl)glycerol 3-phosphate + L-glutamate + H+ | cytosol | 2.4.2.- | 1265664.3.3023_7.peg | -
imidazoleglycerol-phosphate dehydratase | D-erythro-1-(Imidazol-4-yl)glycerol 3-phosphate => H2O + 3-(Imidazol-4-yl)-2-oxopropyl phosphate | cytosol | 4.2.1.19 | 1265664.3.3024_11_8.peg | -
Histidinol-phosphate aminotransferase (EC 2.6.1.9) | 2-Oxoglutarate + L-Histidinol phosphate <=> L-glutamate + 3-(Imidazol-4-yl)-2-oxopropyl phosphate | cytosol | 2.6.1.9 | 1265664.3.3025_9.peg | -
histidinol-phosphatase | H2O + L-Histidinol phosphate => L-Histidinol + phosphate | cytosol | 3.1.3.15 | 1265664.3.3024_11_8.peg | -
histidinol dehydrogenase | H2O + L-Histidinol + 2 NAD+ => 3 H+ + L-histidine + 2 NADH | cytosol | 1.1.1.23 | 1265664.3.3026_15.peg | -
Histidase | L-histidine => Ammonium + Urocanate | cytosol | 4.3.1.3 | SA60_RS25950 or WP_001095229.1 | -
Urocanase | H2O + Urocanate => 4-Imidazolone-5-propanoate | cytosol | 4.2.1.49 | SA60_RS25955 or WP_001115217.1 | -
Imidazolonepropionase | 4-Imidazolone-5-propanoate + H2O => N-Formimidoyl-L-glutamate + H+ | cytosol | 3.5.2.7 | WP_001249477.1 or SA60_RS25970 | -
formimidoylglutamase | N-Formimidoyl-L-glutamate + H2O + H+ => Formamide + L-glutamate | cytosol | 3.5.3.8 | SA60_RS25965 or SA60_RS27955 | -
Histidine Decarboxylase | H+ + L-histidine => CO2 + Histamine | cytosol | 4.1.1.22, 4.1.1.28 | WP_001005548.1 or SA60_RS22780 | -
L-histidinol:NAD+ oxidoreductase | L-Histidinol + NAD+ <=> H+ + L-Histidinal + NADH | cytosol | - | (WP_000009622.1 or SA60_RS20580) or (SA60_RS20580 or WP_000009622.1) | -
L-histidinal:NAD+ oxidoreductase | H2O + L-Histidinal + NAD+ => 2 H+ + L-histidine + NADH | cytosol | - | (SA60_RS20580 or WP_000009622.1) or (WP_000009622.1 or SA60_RS20580) | -
Imidazole Acetaldeyde Dehydrogenase | H2O + imidazole-4-acetaldehyde + NAD+ => 2 H+ + imidazol-4-ylacetate + NADH | cytosol | 1.2.1.3 | SA60_RS07845 or WP_000183988.1 or WP_000985847.1 or WP_001075642.1 or WP_000153505.1 or WP_001097674.1 | -
iad[c] amidohydrolase | H2O + Indole-3-acetamide => indole-3-acetate + Ammonium | cytosol | 3.5.1.4 | SA60_RS08525 | -
N-Formyl-L-aspartate amidohydrolase | H2O + N-Formyl-L-aspartate <=> L-aspartate + Formate | cytosol | - | SA60_RS09375 | -

Genes: 1265664.3.3027_1.peg, SA60_RS25965, SA60_RS27955, SA60_RS25950, WP_001095229.1, WP_001005548.1, SA60_RS22780, 1265664.3.3026_15.peg, WP_000009622.1, SA60_RS20580, 1265664.3.3024_11_8.peg, 1265664.3.3025_9.peg, 1265664.3.3023_7.peg, SA60_RS07845, WP_000183988.1, WP_000985847.1, WP_001075642.1, WP_000153505.1, WP_001097674.1, SA60_RS08525, WP_001249477.1, SA60_RS25970, SA60_RS09375, 1265664.3.3020_5_4.peg, 1265664.3.3022_6.peg, SA60_RS25955, WP_001115217.1